Atrazine degradation in Bacillus amyloliquefaciens
Subsystem of Bacillus_amyloliquefaciens_strain_ONU_553_SEED_model (emmamglass/reconstructor), a genome-scale metabolic model of Bacillus amyloliquefaciens. It holds 4 reactions and 3 genes.
The model file names no subsystems; reactions are grouped by the subsystem or pathway that their identifiers have in BiGG, VMH, KEGG or MetaCyc, so a group may be only a fragment of its pathway.

- H2O + H+ + Cyromazine <-> NH3 + N-Cyclopropylammeline in the cytosol_0. rxn04779 (EC 3.5.4.-), encoded by fig|1390.556.peg.2491.
- H2O + H+ + N-Cyclopropylammeline <-> NH3 + N-Cyclopropylammelide in the cytosol_0. rxn04780 (EC 3.5.4.-), encoded by fig|1390.556.peg.2491.
- H2O + H+ + N-Cyclopropylammelide <-> Cyanuric acid + Cyclopropylamine in the cytosol_0. rxn04781 (EC 3.5.4.-), encoded by fig|1390.556.peg.2491.
- H2O + Biuret <-> NH3 + Allophanate in the cytosol_0. biuret amidohydrolase (EC 3.5.1.84), encoded by fig|1390.556.peg.1510 or fig|1390.556.peg.1639.